# Carbon fixation in photosynthetic organisms - Microbacterium sp. HA-8
KEGG pathway mici00710
Organism: Microbacterium sp. HA-8 (Prokaryotes > Bacteria > Actinomycetota > Microbacterium)
The steps and any description are KEGG's general ones. This genome's genes are matched to them by orthology.
Class: Metabolism > Energy metabolism

## Reductive pentose phosphate cycle (Calvin cycle) (module M00165, partly present)
1) CO2 + D-Ribulose 1,5-bisphosphate => 3-Phospho-D-glycerate. Reaction R00024. No gene is listed for this step.
2) 3-Phospho-D-glycerate => 3-Phospho-D-glyceroyl phosphate. ATP + 3-Phospho-D-glycerate <=> ADP + 3-Phospho-D-glyceroyl phosphate (R01512, EC 2.7.2.3). Catalysed by phosphoglycerate kinase: pgk (AB2L57_08770).
3) 3-Phospho-D-glyceroyl phosphate => D-Glyceraldehyde 3-phosphate. D-Glyceraldehyde 3-phosphate + Orthophosphate + NAD+ <=> 3-Phospho-D-glyceroyl phosphate + NADH + H+ (R01061, EC 1.2.1.12, 1.2.1.59). Catalysed by glyceraldehyde 3-phosphate dehydrogenase (phosphorylating): AB2L57_01895, gap (AB2L57_08765); glyceraldehyde-3-phosphate dehydrogenase (NAD(P)+) (phosphorylating): AB2L57_01945. Alternatively: D-Glyceraldehyde 3-phosphate + Orthophosphate + NADP+ <=> 3-Phospho-D-glyceroyl phosphate + NADPH + H+ (R01063, EC 1.2.1.59). Catalysed by glyceraldehyde-3-phosphate dehydrogenase (NAD(P)+) (phosphorylating): AB2L57_01945.
4) D-Glyceraldehyde 3-phosphate <=> Glycerone phosphate (R01015, EC 5.3.1.1). Catalysed by triosephosphate isomerase (TIM): tpiA (AB2L57_08775).
5) D-Glyceraldehyde 3-phosphate + Glycerone phosphate => D-Fructose 1,6-bisphosphate. D-Fructose 1,6-bisphosphate <=> Glycerone phosphate + D-Glyceraldehyde 3-phosphate (R01068, EC 4.1.2.13). Catalysed by fructose-bisphosphate aldolase, class II: fbaA (AB2L57_07000).
6) D-Fructose 1,6-bisphosphate => D-Fructose 6-phosphate. D-Fructose 1,6-bisphosphate + H2O <=> D-Fructose 6-phosphate + Orthophosphate (R00762, EC 3.1.3.11). Catalysed by fructose-1,6-bisphosphatase II: glpX (AB2L57_07005).
7) D-Fructose 6-phosphate + D-Glyceraldehyde 3-phosphate <=> D-Erythrose 4-phosphate + D-Xylulose 5-phosphate (R01067, EC 2.2.1.1). Catalysed by transketolase: AB2L57_03750, AB2L57_03755, tkt (AB2L57_08815), AB2L57_16615, AB2L57_16620.
8) D-Erythrose 4-phosphate + Glycerone phosphate => Sedoheptulose 1,7-bisphosphate. Sedoheptulose 1,7-bisphosphate <=> Glycerone phosphate + D-Erythrose 4-phosphate (R01829, EC 4.1.2.13). Catalysed by fructose-bisphosphate aldolase, class II: fbaA.
9) From the product of step 7: D-Erythrose 4-phosphate + D-Fructose 6-phosphate => Sedoheptulose 7-phosphate + D-Glyceraldehyde 3-phosphate. Sedoheptulose 7-phosphate + D-Glyceraldehyde 3-phosphate <=> D-Erythrose 4-phosphate + D-Fructose 6-phosphate (R08575, EC 2.2.1.2). Catalysed by transaldolase: tal (AB2L57_03765), tal (AB2L57_08810).
10) From the product of step 8: Sedoheptulose 1,7-bisphosphate => Sedoheptulose 7-phosphate. Reaction R01845. No gene is listed for this step.
11) Sedoheptulose 7-phosphate + D-Glyceraldehyde 3-phosphate <=> D-Ribose 5-phosphate + D-Xylulose 5-phosphate (R01641, EC 2.2.1.1). Catalysed by transketolase: AB2L57_03750, AB2L57_03755, tkt, AB2L57_16615, AB2L57_16620.
12) D-Ribose 5-phosphate <=> D-Ribulose 5-phosphate (R01056, EC 5.3.1.6). Catalysed by ribose 5-phosphate isomerase B: AB2L57_10425.
13) From the product of step 11: D-Xylulose 5-phosphate => D-Ribulose 5-phosphate. D-Ribulose 5-phosphate <=> D-Xylulose 5-phosphate (R01529, EC 5.1.3.1). Catalysed by ribulose-phosphate 3-epimerase: rpe (AB2L57_11705).
14) D-Ribulose 5-phosphate => D-Ribulose 1,5-bisphosphate. Reaction R01523. No gene is listed for this step.

## Further reactions
- Phosphoenolpyruvate => Oxaloacetate. Orthophosphate + Oxaloacetate <=> H2O + Phosphoenolpyruvate + CO2 (R00345, EC 4.1.1.31). Catalysed by phosphoenolpyruvate carboxylase: AB2L57_06820.
